Phenylalanine metabolism in Staphylococcus aureus subsp. aureus N315
Subsystem of Staphylococcus aureus subsp. aureus N315 SEED model (ModelSEED/ProjectNotebooks), a genome-scale metabolic model of Staphylococcus aureus subsp. aureus N315. It holds 3 reactions and 4 genes.
The model file names no subsystems; reactions are grouped by the subsystem or pathway that their identifiers have in BiGG, VMH, KEGG or MetaCyc, so a group may be only a fragment of its pathway.

- NAD + CoA + Acetaldehyde → NADH + Acetyl-CoA + H+ in the cytosol. acetaldehyde:NAD+ oxidoreductase (CoA-acetylating) (EC 1.2.1.10), encoded by peg.146.
- H2O + Hippurate ⇌ Glycine + Benzoate in the cytosol. N-Benzoylglycine amidohydrolase (EC 3.5.1.32), encoded by peg.1273.
- 2-Oxoglutarate + L-Phenylalanine ⇌ L-Glutamate + Phenylpyruvate in the cytosol. L-Phenylalanine:2-oxoglutarate aminotransferase (EC 2.6.1.1), encoded by (peg.2557) or (peg.695).

Genes: peg.146, peg.1273, peg.2557, peg.695